One subsystem of AGORA2 Streptococcus sanguinis SK330, a genome-scale metabolic model of Streptococcus sanguinis SK330, version 2.01: 17 reactions and 22 genes.

reaction | equation | compartment | EC | gene rule | PMID
dCMP deaminase irreversible | dCMP + H2O + H+ -> dUMP + Ammonium | cytosol | - | HMPREF9386_RS09905 | -
5-Nucleotidase (dUMP) | dUMP + H2O -> Deoxyuridine + phosphate | cytosol | 3.1.3.5, 3.1.3.89 | HMPREF9386_RS08740 | -
dCTP aminohydrolase (dUMP-forming) | dCTP + 2 H2O -> dUMP + Ammonium + Diphosphate | cytosol | - | WP_002915358.1 or HMPREF9386_RS07805 | -
NAD dependent dihydoorotic acid dehydrogenase | (S)-dihydroorotate + NAD+ -> H+ + NADH + Orotate | cytosol | - | 888813.3.571_10.peg or 888813.3.572_11.peg | -
Dihydropyrimidinase (5, 6-Dihydrouracil) | 5,6-dihydrouracil + H2O -> N-carbamoyl-beta-alaninate + H+ | cytosol | 3.5.2.2 | HMPREF9386_RS09350 or HMPREF9386_RS09340 or HMPREF9386_RS09330 or HMPREF9386_RS06330 or HMPREF9386_RS09335 | -
DUTP Diphosphatase | dUTP + H2O -> dUMP + H+ + Diphosphate | cytosol | 3.6.1.-, 3.6.1.23, 3.6.1.9 | (HMPREF9386_RS01435 or WP_002916631.1) or (WP_002916397.1 or HMPREF9386_RS02495) | -
5-Nucleotidase (UMP) | H2O + UMP -> phosphate + Uridine | cytosol | 3.1.3.5 | HMPREF9386_RS08740 | -
Pyrimidine-Nucleoside Phosphorylase (Uracil) | phosphate + Uridine <-> alpha-D-Ribose 1-phosphate + uracil | cytosol | 2.4.2.2, 2.4.2.3 | (HMPREF9386_RS07795 or WP_002904375.1) or (HMPREF9386_RS05770 or HMPREF9386_RS02050) | -
pyrimidine nucleoside phosphorylase cytosine | cytosine + alpha-D-Ribose 1-phosphate <-> Cytidine + phosphate | cytosol | 2.4.2.2 | HMPREF9386_RS07795 or WP_002904375.1 | -
Cytidine Deaminase | Cytidine + H2O + H+ -> Ammonium + Uridine | cytosol | 3.5.4.5 | (WP_002915358.1 or HMPREF9386_RS07805) or HMPREF9386_RS06100 | -
5-Nucleotidase (dCMP) | dCMP + H2O -> Deoxycytidine + phosphate | cytosol | 3.1.3.5, 3.1.3.89 | HMPREF9386_RS08740 | -
Deoxycytidine Deaminase | Deoxycytidine + H2O + H+ -> Deoxyuridine + Ammonium | cytosol | 3.5.4.5 | (HMPREF9386_RS07805 or WP_002915358.1) or HMPREF9386_RS06100 | -
5-Nucleotidase (CMP) | CMP + H2O -> Cytidine + phosphate | cytosol | 3.1.3.5, 3.1.3.91 | HMPREF9386_RS08740 | -
5-Nucleotidase (dTMP) | dTMP + H2O -> phosphate + Thymidine | cytosol | 3.1.3.35, 3.1.3.5, 3.1.3.89 | HMPREF9386_RS08740 | -
5, 6-Dihydrouracil:NAD+ Oxidoreductase | 5,6-dihydrouracil + NAD+ -> H+ + NADH + uracil | cytosol | 1.3.1.1 | WP_002914849.1 or HMPREF9386_RS09795 | -
5, 6-Dihydrothymine:NAD+ Oxidoreductase | H+ + NADH + Thymine -> 5,6-dihydrothymine + NAD+ | cytosol | 1.3.1.1 | HMPREF9386_RS09795 or WP_002914849.1 | -
Dihydropyrimidinase (Dihydrothymine) | 5,6-dihydrothymine + H2O -> 3-Ureidoisobutyrate + H+ | cytosol | 3.5.2.2 | HMPREF9386_RS09335 or HMPREF9386_RS06330 or HMPREF9386_RS09330 or HMPREF9386_RS09340 or HMPREF9386_RS09350 | -

Subsystem: Pyrimidine catabolism